AGORA2 Yersinia pseudotuberculosis YPIII: Vitamin B6 metabolism
Organism: Yersinia pseudotuberculosis YPIII
14 reactions and 14 genes.

1. Erythronate 4-phosphate (4per) dehydrogenase (PERD), EC 1.1.1.290
   4-Phospho-D-erythronate + Nicotinamide adenine dinucleotide ⇌ proton + Nicotinamide adenine dinucleotide - reduced + 2-Oxo-3-hydroxy-4-phosphobutanoate  (cytosol)
   Genes: 502800.6.1632_3.peg or 502800.6.3001_4.peg

2. O-Phospho-4-hydroxy-L-threonine:2-oxoglutarate aminotransferase (OHPBAT), EC 2.6.1.52
   L-glutamate + 2-Oxo-3-hydroxy-4-phosphobutanoate ⇌ 2-Oxoglutarate + O-Phospho-4-hydroxy-L-threonine  (cytosol)
   Genes: 502800.6.2884.peg

3. 4-Hydroxy-L-threonine synthase (4HTHRS), EC 4.2.3.1
   Water + O-Phospho-4-hydroxy-L-threonine → 4-Hydroxy-L-threonine + hydrogenphosphate  (cytosol)
   Genes: g.1842.peg.3236

4. Pyridoxine 5-phosphate synthase (PDX5PS), EC 2.6.99.2
   1-deoxy-D-xylulose 5-phosphate + Nicotinamide adenine dinucleotide + O-Phospho-4-hydroxy-L-threonine → Carbon dioxide + 2 Water + proton + Nicotinamide adenine dinucleotide - reduced + Pyridoxine 5-phosphate + hydrogenphosphate  (cytosol)
   Genes: 502800.3.peg.1176

5. Pyridoxine 5-Phosphate Oxidase (PDX5PO), EC 1.4.3.5
   O2 + Pyridoxine 5-phosphate → Hydrogen peroxide + Pyridoxal 5-phosphate  (cytosol)
   Genes: 502800.6.2029.peg

6. Pyridoxal 5-Phosphate Phosphatase (PYDXPP), EC 3.1.3.74
   Water + Pyridoxal 5-phosphate → hydrogenphosphate + Pyridoxal  (cytosol)
   Genes: 502800.6.3181_16.peg

7. Pyridoxal Kinase (PYDXK), EC 2.7.1.35
   ATP + Pyridoxal → ADP + proton + Pyridoxal 5-phosphate  (cytosol)
   Genes: 502800.6.2031_11.peg

8. pyridoxine 5-phosphate oxidase (anaerboic (PDX5PO2), EC 1.4.3.5
   Nicotinamide adenine dinucleotide + Pyridoxine 5-phosphate → proton + Nicotinamide adenine dinucleotide - reduced + Pyridoxal 5-phosphate  (cytosol)
   Genes: 502800.3.peg.1857

9. NAD-dependent threonine 4-phosphate dehydrogenase (PHTHRDH), EC 1.1.1.262
   Nicotinamide adenine dinucleotide + O-Phospho-4-hydroxy-L-threonine ⇌ 2-Amino-3-oxo-4-phosphonooxybutyrate + proton + Nicotinamide adenine dinucleotide - reduced  (cytosol)
   Genes: 502800.6.3865_6.peg

10. 4-hydroxythreonine-4-phosphate dehydrogenase (AMOPBHL), EC 1.1.1.262
   2-Amino-3-oxo-4-phosphonooxybutyrate + proton → 3-Amino-2-oxopropyl phosphate + Carbon dioxide  (cytosol)
   Genes: g.1842.peg.3921

11. pyridoxine 5-phosphate synthase (PDX5PSYN), EC 2.6.99.2
   3-Amino-2-oxopropyl phosphate + 1-deoxy-D-xylulose 5-phosphate → 2 Water + proton + Pyridoxine 5-phosphate + hydrogenphosphate  (cytosol)
   Genes: 502800.6.1275.peg

12. Pyridoxamine Kinase (PYDAMK), EC 2.7.1.35
   ATP + Pyridoxamine → ADP + proton + Pyridoxamine 5-phosphate  (cytosol)
   Genes: g.1842.peg.1690 or g.1842.peg.3100

13. Pyridoxamine 5-Phosphate Oxidase (PYAM5POr), EC 1.4.3.5
   Water + O2 + Pyridoxamine 5-phosphate → Hydrogen peroxide + Ammonium + Pyridoxal 5-phosphate  (cytosol)
   Genes: 502800.3.peg.1857

14. Pyridoxine Kinase (PYDXNK), EC 2.7.1.35
   ATP + Pyridoxine → ADP + proton + Pyridoxine 5-phosphate  (cytosol)
   Genes: g.1842.peg.1690 or g.1842.peg.3100